gluconeogenesis, glycolysis in Arabidopsis thaliana
Subsystem of Arnold2014 (HAHerrmann/FluxSamplingComparison), a genome-scale metabolic model of Arabidopsis thaliana. It holds 4 reactions and 12 genes.

1. Enolase (Enol_c), EC 4.2.1.11
   H2O, water + Phosphoenolpyruvate <-> 2-Phosphoglycerate  (cytosol)
   Genes: 2*(ENOC or LOS2)

2. PGA mutase (PGAM_c), EC 5.4.2.1
   2-Phosphoglycerate <-> 3-Phosphoglycerate  (cytosol)
   Genes: AT5G04120 or AT3G50520 or iPGAM1 or iPGAM2

3. PGA kinase (PGAK_c), EC 2.7.2.3
   ATP + 3-Phosphoglycerate <-> ADP + 3-Phospho-D-glyceroyl phosphate  (cytosol)
   Genes: PGK1 or PGK

4. GAP dehydrogenase (GAPDH2_c), EC 1.2.1.12
   Orthophosphate + Glyceraldehyde 3-phosphate + NAD+ <-> NADH + 3-Phospho-D-glyceroyl phosphate  (cytosol)
   Genes: 4*(GAPC1 or GAPC2)